AGORA2 Streptococcus agalactiae CCUG 44140: Nucleotide interconversion
Organism: Streptococcus agalactiae CCUG 44140
70 reactions and 50 genes.

- 2,3-cyclic UMP(1-) + H2O => 3-UMP(2-) + H+ in the cytosol. 2,3-Cyclic UMP 3-nucleotidohydrolase (EC 3.1.4.16), encoded by WP_000033919.1 or SAG0073_RS111880.
- 2,3-Cyclic CMP + H2O => 3-cmp + H+ in the cytosol. 2,3-Cyclic CMP 3-nucleotidohydrolase (EC 3.1.4.16), encoded by SAG0073_RS111880 or WP_000033919.1.
- 2,3-Cyclic AMP + H2O => 3-AMP(2-) + H+ in the cytosol. 2,3-Cyclic AMP 3-nucleotidohydrolase (EC 3.1.4.16), encoded by SAG0073_RS111880 or WP_000033919.1.
- 2,3-Cyclic GMP + H2O => 3-GMP + H+ in the cytosol. 2,3-Cyclic GMP 3-nucleotidohydrolase (EC 3.1.4.16), encoded by SAG0073_RS111880 or WP_000033919.1.
- AMP + ATP <=> 2 ADP in the cytosol. Adenylate Kinase (EC 2.7.4.3), encoded by 1105265.3.1185_17.peg.
- AMP + GTP <=> ADP + GDP in the cytosol. Adentylate Kinase (GTP) (EC 2.7.4.10, 2.7.4.4), encoded by 1105265.3.1185_17.peg.
- ATP => 3,5-cyclic AMP(1-) + Diphosphate in the cytosol. Adenylate Cyclase (EC 4.6.1.1), encoded by (SAG0073_RS120010 or WP_000149081.1) or (WP_000149081.1 or SAG0073_RS120010).
- ADPribose + H2O => AMP + 2 H+ + alpha-D-Ribose 5-phosphate in the cytosol. ADPribose Diphosphatase (EC 3.6.1.13), encoded by SAG0073_RS117100 or QOR44_RS07540 [WP_000344991.1].
- H2O + adenosine 3,5-bismonophosphate(4-) => AMP + phosphate in the cytosol. 3, 5-Bisphosphate Nucleotidase (EC 3.1.3.7, 3.1.3.97), no gene assigned.
- ATP + Cytidine => ADP + CMP + H+ in the cytosol. ATPcytidine 5-Phosphotransferase (EC 2.7.1.213, 2.7.1.48), encoded by SAG0073_RS113605 or udk [WP_001227823.1].
- Cytidine + GTP => CMP + GDP + H+ in the cytosol. cytidine kinase (GTP) (EC 2.7.1.213, 2.7.1.48), encoded by SAG0073_RS113605 or udk [WP_001227823.1].
- ATP + CMP <=> ADP + CDP in the cytosol. Cytidylate Kinase (CMP) (EC 2.7.4.14, 2.7.4.25), encoded by SAG0073_RS117775 or WP_001084717.1.
- AMP + CTP <=> ADP + CDP in the cytosol. adenylate kinase (CTP), encoded by 1105265.3.1185_17.peg.
- ATP + CDP <=> ADP + CTP in the cytosol. Nucleoside-Diphosphate Kinase (ATP:CDP) (EC 2.7.4.6), encoded by SAG0073_RS113960 or WP_000438314.1.
- CTP + Reduced thioredoxin => dCTP + H2O + Oxidized thioredoxin in the cytosol. ribonucleoside-triphosphate reductase (CTP) (EC 1.17.4.2), encoded by SAG0073_RS120480.
- AMP + dCTP <=> ADP + dCDP in the cytosol. adenylate kinase (dCTP), encoded by 1105265.3.1185_17.peg.
- ATP + dCMP <=> ADP + dCDP in the cytosol. Cytidylate Kinase (dCMP) (EC 2.7.4.13, 2.7.4.14, 2.7.4.25), encoded by SAG0073_RS117775 or WP_001084717.1.
- ATP + dCDP <=> ADP + dCTP in the cytosol. Nucleoside-Diphosphate Kinase (ATP:dCDP) (EC 2.7.4.6), encoded by SAG0073_RS113960 or WP_000438314.1.
- CDP + Reduced thioredoxin => dCDP + H2O + Oxidized thioredoxin in the cytosol. Ribonucleoside-Diphosphate Reductase (CDP) (EC 1.17.4.1), encoded by (SAG0073_RS118875 or SAG0073_RS113565) and (SAG0073_RS118865 or SAG0073_RS113570) and (SAG0073_RS118870 or SAG0073_RS111875).
- ATP + Deoxyuridine => ADP + dUMP + H+ in the cytosol. Deoxyuridine Kinase (ATP:Deoxyuridine) (EC 2.7.1.145, 2.7.1.21), encoded by SAG0073_RS114725 or WP_000068112.1.
- dUMP + 5,10-Methylenetetrahydrofolate => 7,8-Dihydrofolate + dTMP in the cytosol. Thymidylate Synthase (EC 2.1.1.45), encoded by 1105265.3.505_20.peg.
- ATP + dTMP => ADP + dTDP in the cytosol. DTMP Kinase (EC 2.7.4.12, 2.7.4.13, 2.7.4.9), encoded by SAG0073_RS116945 or WP_000715594.1.
- AMP + dTTP <=> ADP + dTDP in the cytosol. adenylate kinase (dTTP), encoded by 1105265.3.1185_17.peg.
- ATP + dTDP <=> ADP + dTTP in the cytosol. Nucleoside-Diphosphate Kinase (ATP:dTDP) (EC 2.7.4.6), encoded by SAG0073_RS113960 or WP_000438314.1.
- ATP + dUMP <=> ADP + dUDP in the cytosol. ATP:dUMP Phosphotransferase (EC 3.2.1.18), encoded by (gmk [WP_000003861.1] or SAG0073_RS111510) or WP_000715594.1.
- AMP + dUTP <=> ADP + dUDP in the cytosol. adenylate kinase (dUTP), encoded by 1105265.3.1185_17.peg.
- ATP + dUDP <=> ADP + dUTP in the cytosol. Nucleoside-Diphosphate Kinase (ATP:dUDP) (EC 2.7.4.6), encoded by SAG0073_RS113960 or WP_000438314.1.
- Deoxyuridine + phosphate <=> 2-Deoxy-D-ribose 1-phosphate + uracil in the cytosol. Deoxyuridine Phosphorylase (EC 2.4.2.1, 2.4.2.2, 2.4.2.3, 2.4.2.4), encoded by (SAG0073_RS115160 or SAG0073_RS115170) or (WP_001866071.1 or WP_000173387.1 or deoD [WP_000022113.1]).
- ATP + GDP <=> ADP + GTP in the cytosol. Nucleoside-Diphosphate Kinase (ATP:GDP) (EC 2.7.4.6), encoded by SAG0073_RS113960 or WP_000438314.1.
- ATP + dIDP <=> ADP + dITP(4-) in the cytosol. Nucleoside-Diphosphate Kinase (ATP:DIDP) (EC 2.7.4.6), encoded by WP_000438314.1.
- ATP + UDP <=> ADP + UTP in the cytosol. Nucleoside-Diphosphate Kinase (ATP:UDP) (EC 2.7.4.6), encoded by 1105265.3.1363_16.peg.
- ATP + Ammonium + UTP => ADP + CTP + 2 H+ + phosphate in the cytosol. CTP Synthase (NH3) (EC 6.3.4.2), encoded by SAG0073_RS115490 or (WP_000514047.1 or SAG0073_RS115580).
- Cytidine + UTP => CMP + H+ + UDP in the cytosol. UTPcytidine 5-phosphotransferase (EC 2.7.1.48), encoded by SAG0073_RS113605 or udk [WP_001227823.1].
- Reduced thioredoxin + UTP => dUTP + H2O + Oxidized thioredoxin in the cytosol. ribonucleoside-triphosphate reductase (UTP) (EC 1.17.4.2), encoded by SAG0073_RS120480.
- AMP + UTP <=> ADP + UDP in the cytosol. Uridine triphosphate:AMP phosphotransferase (EC 2.7.4.10), encoded by 1105265.3.1185_17.peg.
- ATP + Nucleoside phosphate <=> ADP + Nucleoside diphosphate in the cytosol. ATP:nucleoside-phosphate phosphotransferase, encoded by gmk [WP_000003861.1] or SAG0073_RS111510.
- AMP + H2O => Adenosine + phosphate in the cytosol. 5-Nucleotidase (AMP) (EC 3.1.3.5), encoded by SAG0073_RS118045.
- Adenosine + ATP => ADP + AMP + H+ in the cytosol. Adenosine Kinase (EC 2.7.1.20, 2.7.1.74), encoded by WP_000930245.1 or SAG0073_RS117290.
- Adenosine + phosphate <=> Adenine + alpha-D-Ribose 1-phosphate in the cytosol. Purine-Nucleoside Phosphorylase (Adenosine) (EC 2.4.2.1), encoded by (SAG0073_RS115160 or SAG0073_RS115170) or (WP_000173387.1 or deoD [WP_000022113.1] or WP_001866071.1).
- phosphate + xanthosine <=> alpha-D-Ribose 1-phosphate + Xanthine in the cytosol. Purine-Nucleoside Phosphorylase (Xanthosine) (EC 2.4.2.-, 2.4.2.1), encoded by (SAG0073_RS115160 or SAG0073_RS115170) or (WP_000173387.1 or deoD [WP_000022113.1] or WP_001866071.1).
- ADP + Reduced thioredoxin => dADP + H2O + Oxidized thioredoxin in the cytosol. Ribonucleoside-Diphosphate Reductase (ADP) (EC 1.17.4.1), encoded by (SAG0073_RS118875 or SAG0073_RS113565) and (SAG0073_RS118870 or SAG0073_RS111875) and (SAG0073_RS118865 or SAG0073_RS113570).
- AMP + dATP <=> ADP + dADP in the cytosol. adenylate kinase (dATP), encoded by 1105265.3.1185_17.peg.
- dATP + GMP <=> dADP + GDP in the cytosol. guanylate kinase (GMPdATP) (EC 2.7.4.8), encoded by SAG0073_RS111510 or gmk [WP_000003861.1].
- ATP + dADP <=> ADP + dATP in the cytosol. Nucleoside-Diphosphate Kinase (ATP:dADP) (EC 2.7.4.6), encoded by SAG0073_RS113960 or WP_000438314.1.
- ATP + dAMP(2-) <=> ADP + dADP in the cytosol. ATP:AMP Phosphotransferase Ec:2.7.4.11, encoded by SAG0073_RS114810 or WP_001050420.1.
- GDP + Reduced thioredoxin => dGDP + H2O + Oxidized thioredoxin in the cytosol. Ribonucleoside-Diphosphate Reductase (GDP) (EC 1.17.4.1), encoded by (SAG0073_RS113570 or SAG0073_RS118865) and (SAG0073_RS111875 or SAG0073_RS118870) and (SAG0073_RS113565 or SAG0073_RS118875).
- AMP + dGTP <=> ADP + dGDP in the cytosol. adenylate kinase (dGTP), encoded by 1105265.3.1185_17.peg.
- ATP + dGMP <=> ADP + dGDP in the cytosol. Deoxyguanylate Kinase (dGMP:ATP) (EC 2.7.4.12, 2.7.4.13, 2.7.4.8), encoded by (SAG0073_RS111510 or gmk [WP_000003861.1]) or (gmk [WP_000003861.1] or SAG0073_RS111510).
- ATP + dGDP <=> ADP + dGTP in the cytosol. Nucleoside-Diphosphate Kinase (ATP:dGDP) (EC 2.7.4.6), encoded by SAG0073_RS113960 or WP_000438314.1.
- dGTP + H2O => Deoxyguanosine + triphosphate(5-) in the cytosol. Nucleoside triphosphate tripolyhydrolase (EC 3.1.5.1), encoded by SAG0073_RS118445.
- ATP + Deoxyguanosine => ADP + dGMP + H+ in the cytosol. ATP:Deoxyguanosine 5-Phosphotransferase (EC 2.7.1.113), encoded by (SAG0073_RS112185 and (WP_000909527.1 or SAG0073_RS112185)) or SAG0073_RS112185.
- dGMP + H2O => Deoxyguanosine + phosphate in the cytosol. 5-Nucleotidase (dGMP) (EC 3.1.3.5, 3.1.3.89), encoded by SAG0073_RS118045.
- AMP + triphosphate(5-) <=> ADP + Diphosphate in the cytosol. adenylate kinase (Inorganic triphosphate) (EC 2.7.4.3), encoded by WP_001050420.1 or SAG0073_RS114810.
- Reduced thioredoxin + UDP => dUDP + H2O + Oxidized thioredoxin in the cytosol. Ribonucleoside-Diphosphate Reductase (UDP) (EC 1.17.4.1), encoded by (SAG0073_RS113565 or SAG0073_RS118875) and (SAG0073_RS111875 or SAG0073_RS118870) and (SAG0073_RS118865 or SAG0073_RS113570).
- ATP + Reduced thioredoxin => dATP + H2O + Oxidized thioredoxin in the cytosol. ribonucleoside-triphosphate reductase (ATP) (EC 1.17.4.2), encoded by SAG0073_RS120480.
- GTP + Reduced thioredoxin => dGTP + H2O + Oxidized thioredoxin in the cytosol. ribonucleoside-triphosphate reductase (GTP) (EC 1.17.4.2), encoded by SAG0073_RS120480.
- ATP + Thymidine => ADP + dTMP + H+ in the cytosol. Thymidine Kinase (ATP:Thymidine) (EC 2.7.1.145, 2.7.1.21), encoded by SAG0073_RS114725 or WP_000068112.1.
- ATP + UMP <=> ADP + UDP in the cytosol. UMP Kinase (EC 2.7.4.14, 2.7.4.22, 2.7.4.4), encoded by (WP_001050420.1 or SAG0073_RS114810) or (SAG0073_RS111510 or gmk [WP_000003861.1]).
- L-aspartate + GTP + IMP => N6-(1,2-Dicarboxyethyl)-AMP + GDP + 2 H+ + phosphate in the cytosol. Adenylosuccinate Synthase (EC 6.3.4.4), encoded by 1105265.3.997.peg.
- Cytidine + ITP(3-) => CMP + H+ + IDP(3-) in the cytosol. ITPcytidine 5-phosphotransferase (EC 2.7.4.14), encoded by SAG0073_RS117775 or WP_001084717.1.
- ATP + IDP(3-) <=> ADP + ITP(3-) in the cytosol. Nucleoside-Diphosphate Kinase (ATP:IDP) (EC 2.7.4.6), encoded by SAG0073_RS113960 or WP_000438314.1.
- 2-deoxyadenosine + H2O + H+ => Deoxyinosine + Ammonium in the cytosol. Deoxyadenosine Deaminase (EC 3.5.4.4), encoded by SAG0073_RS118320 or WP_000189639.1.
- ATP + 2-deoxyadenosine => ADP + dAMP(2-) + H+ in the cytosol. Deoxyadenosine Kinase (EC 2.7.1.145, 2.7.1.74, 2.7.1.76), encoded by (WP_000909527.1 or SAG0073_RS112185) and SAG0073_RS112185.
- dAMP(2-) + H2O => 2-deoxyadenosine + phosphate in the cytosol. 5-Nucleotidase (dAMP) (EC 3.1.3.5, 3.1.3.89), encoded by SAG0073_RS118045.
- ATP + GMP <=> ADP + GDP in the cytosol. Guanylate Kinase (GMP:ATP) (EC 2.7.4.8), encoded by (gmk [WP_000003861.1] or SAG0073_RS111510) or (SAG0073_RS111510 or gmk [WP_000003861.1]).
- GMP + 2 H+ + NADPH => IMP + NADP+ + Ammonium in the cytosol. GMP Reductase (EC 1.7.1.7), encoded by 1105265.3.1194.peg.
- H2O + IMP + NAD+ => H+ + NADH + Xanthosine 5-phosphate in the cytosol. IMP Dehydrogenase (EC 1.1.1.205), encoded by 1105265.3.1707_19.peg.
- ATP + L-glutamine + H2O + Xanthosine 5-phosphate => AMP + L-glutamate + GMP + 2 H+ + Diphosphate in the cytosol. GMP Synthase (EC 6.3.5.2), encoded by 1105265.3.156_17.peg.
- GMP + H2O => Guanosine + phosphate in the cytosol. 5-Nucleotidase (GMP) (EC 3.1.3.5), encoded by SAG0073_RS118045.
- H2O + Xanthosine 5-phosphate => phosphate + xanthosine in the cytosol. 5-Nucleotidase (XMP) (EC 3.1.3.5), encoded by SAG0073_RS118045.